Galactose metabolism in Levilactobacillus brevis
Subsystem of Lactobacillus brevis strain SRCM101174 (Tjmoutinho/Lactobacillus), a genome-scale metabolic model of Levilactobacillus brevis. It holds 13 reactions and 8 genes.
The model file names no subsystems; reactions are grouped by the subsystem or pathway that their identifiers have in BiGG, VMH, KEGG or MetaCyc, so a group may be only a fragment of its pathway.

1. UDPglucose 4-epimerase, EC 5.1.3.2
   UDP-glucose ⇌ UDP-galactose  (cytosol)
   Genes: 1580__SBML_DOT~SBML_DOT__peg_._1980

2. UTP:alpha-D-galactose-1-phosphate uridylyltransferase, EC 2.7.7.10
   UTP + D-Galactose 1-phosphate ⇌ PPi + UDP-galactose  (cytosol)
   Genes: 1580__SBML_DOT~SBML_DOT__peg_._1979

3. D-Galactose 6-phosphate ketol-isomerase, EC 5.3.1.26
   6-Phospho-D-galactose ⇌ D-Tagatose 6-phosphate  (cytosol)
   Genes: 1580__SBML_DOT~SBML_DOT__peg_._1815

4. UTP:D-Tagatose 6-phosphate 1-phosphotransferase, EC 2.7.1.11
   UTP + D-Tagatose 6-phosphate ⇌ UDP + H+ + D-Tagatose 1,6-biphosphate  (cytosol)
   Genes: 1580__SBML_DOT~SBML_DOT__peg_._1618 or 1580__SBML_DOT~SBML_DOT__peg_._1786

5. CTP:D-Tagatose 6-phosphate 1-phosphotransferase, EC 2.7.1.11
   CTP + D-Tagatose 6-phosphate ⇌ H+ + CDP + D-Tagatose 1,6-biphosphate  (cytosol)
   Genes: 1580__SBML_DOT~SBML_DOT__peg_._1618 or 1580__SBML_DOT~SBML_DOT__peg_._1786

6. ATP:D-tagatose-6-phosphate 1-phosphotransferase, EC 2.7.1.11, 2.7.1.144, 2.7.1.56
   ATP + D-Tagatose 6-phosphate ⇌ ADP + H+ + D-Tagatose 1,6-biphosphate  (cytosol)
   Genes: (1580__SBML_DOT~SBML_DOT__peg_._1618 or 1580__SBML_DOT~SBML_DOT__peg_._1786) or 1580__SBML_DOT~SBML_DOT__peg_._1981

7. ITP:D-Tagatose 6-phosphate 1-phosphotransferase, EC 2.7.1.11
   ITP + D-Tagatose 6-phosphate ⇌ H+ + IDP + D-Tagatose 1,6-biphosphate  (cytosol)
   Genes: 1580__SBML_DOT~SBML_DOT__peg_._1618 or 1580__SBML_DOT~SBML_DOT__peg_._1786

8. a-galactosidase (stachyose), EC 3.2.1.22
   H2O + Stachyose → Galactose + Melitose  (cytosol)
   Genes: 1580__SBML_DOT~SBML_DOT__peg_._1834

9. melibiose galactohydrolase, EC 3.2.1.22
   H2O + Melibiose ⇌ D-Glucose + Galactose  (cytosol)
   Genes: 1580__SBML_DOT~SBML_DOT__peg_._1834

10. ATP:D-galactose 1-phosphotransferase, EC 2.7.1.6
   ATP + Galactose ⇌ ADP + H+ + D-Galactose 1-phosphate  (cytosol)
   Genes: 1580__SBML_DOT~SBML_DOT__peg_._1981

11. Raffinose galactohydrolase, EC 3.2.1.22
   H2O + Melitose → Sucrose + Galactose  (cytosol)
   Genes: 1580__SBML_DOT~SBML_DOT__peg_._1834

12. sucrose glucohydrolase, EC 3.2.1.10, 3.2.1.20, 3.2.1.48
   H2O + Sucrose → D-Glucose + D-Fructose  (cytosol)
   Genes: 1580__SBML_DOT~SBML_DOT__peg_._2276

13. rxn03838, EC 3.2.1.22
   H2O + Manninotriose → Galactose + Melibiose  (cytosol)
   Genes: 1580__SBML_DOT~SBML_DOT__peg_._1834